sucrose degradation I (sucrose phosphotransferase) in an organism or community that the file does not name
Subsystem of GCA_051201525.1 (dienerlab/2026_strain_course), a genome-scale metabolic model of an organism or community that the file does not name. It holds 3 reactions and 1 gene.

1. ATP:D-fructose 6-phosphotransferase, EC 2.7.1.1, 2.7.1.2
   ATP + D-Fructose => H+ + ADP + D-fructose-6-phosphate  (cytosol)
   Genes: CP170812_1_29

2. ATP:D-fructose 6-phosphotransferase, EC 2.7.1.1, 2.7.1.2
   ATP + D-Fructose => H+ + ADP + 6-O-phosphonato-beta-D-fructofuranose  (cytosol)
   Genes: CP170812_1_29

3. ATP:D-fructose 6-phosphotransferase, EC 2.7.1.1, 2.7.1.2
   ATP + FRUCTOSE => H+ + ADP + 6-O-phosphonato-beta-D-fructofuranose  (cytosol)
   Genes: CP170812_1_29